# Biosynthesis of nucleotide sugars - Pendulispora rubella
KEGG pathway prue01250
Organism: Pendulispora rubella (Prokaryotes > Bacteria > Myxococcota > Pendulispora)
Genes are placed on KEGG's reference pathway by orthology. The organism may not use every step.
Class: Pathway map

[UDP-MurNAc biosynthesis, Fru-6P => UDP-MurNAc (module M00995, complete in this genome)]
1) D-Fructose 6-phosphate => D-Glucosamine 6-phosphate. L-Glutamine + D-Fructose 6-phosphate <=> L-Glutamate + D-Glucosamine 6-phosphate (R00768, EC 2.6.1.16). Catalysed by glutamine---fructose-6-phosphate transaminase (isomerizing): LVJ94_00275, glmS (LVJ94_43030).
2) D-Glucosamine 6-phosphate => alpha-D-Glucosamine 1-phosphate. alpha-D-Glucosamine 1-phosphate <=> D-Glucosamine 6-phosphate (R02060, EC 5.4.2.10). Catalysed by phosphoglucosamine mutase: glmM (LVJ94_11330).
3) alpha-D-Glucosamine 1-phosphate => N-Acetyl-alpha-D-glucosamine 1-phosphate. Acetyl-CoA + alpha-D-Glucosamine 1-phosphate <=> CoA + N-Acetyl-alpha-D-glucosamine 1-phosphate (R05332, EC 2.3.1.157). Catalysed by bifunctional UDP-N-acetylglucosamine pyrophosphorylase / glucosamine-1-phosphate N-acetyltransferase: glmU (LVJ94_04980).
4) N-Acetyl-alpha-D-glucosamine 1-phosphate => UDP-N-acetyl-alpha-D-glucosamine. UTP + N-Acetyl-alpha-D-glucosamine 1-phosphate <=> Diphosphate + UDP-N-acetyl-alpha-D-glucosamine (R00416, EC 2.7.7.23). Catalysed by bifunctional UDP-N-acetylglucosamine pyrophosphorylase / glucosamine-1-phosphate N-acetyltransferase: glmU.
5) UDP-N-acetyl-alpha-D-glucosamine => UDP-N-acetyl-3-(1-carboxyvinyl)-D-glucosamine. Phosphoenolpyruvate + UDP-N-acetyl-alpha-D-glucosamine <=> UDP-N-acetyl-3-(1-carboxyvinyl)-D-glucosamine + Orthophosphate (R00660, EC 2.5.1.7). Catalysed by UDP-N-acetylglucosamine 1-carboxyvinyltransferase: murA (LVJ94_04990).
6) UDP-N-acetyl-3-(1-carboxyvinyl)-D-glucosamine => UDP-N-acetylmuramate. UDP-N-acetylmuramate + NAD+ <=> UDP-N-acetyl-3-(1-carboxyvinyl)-D-glucosamine + NADH + H+ (R03191, EC 1.3.1.98). Catalysed by UDP-N-acetylmuramate dehydrogenase: LVJ94_14740. Alternatively: UDP-N-acetylmuramate + NADP+ <=> UDP-N-acetyl-3-(1-carboxyvinyl)-D-glucosamine + NADPH + H+ (R03192, EC 1.3.1.98). Catalysed by UDP-N-acetylmuramate dehydrogenase: LVJ94_14740.

[UDP-GalNAcA biosynthesis, UDP-GlcNAc => UDP-GalNAcA (module M01036, complete in this genome)]
1) UDP-N-acetyl-alpha-D-glucosamine => UDP-N-acetyl-2-amino-2-deoxy-D-glucuronate. UDP-N-acetyl-alpha-D-glucosamine + 2 NAD+ + H2O <=> UDP-N-acetyl-2-amino-2-deoxy-D-glucuronate + 2 NADH + 2 H+ (R00421, EC 1.1.1.136). Catalysed by UDP-N-acetyl-D-glucosamine/UDP-N-acetyl-D-galactosamine dehydrogenase: LVJ94_18875.
2) UDP-N-acetyl-2-amino-2-deoxy-D-glucuronate <=> UDP-N-acetyl-D-galactosaminuronic acid (R08706, EC 5.1.3.45). Catalysed by UDP-N-acetylglucosamine/UDP-N-acetyl-alpha-D-glucosaminouronate 4-epimerase: LVJ94_39960, LVJ94_43995.
3) From the substrate of step 1: UDP-N-acetyl-alpha-D-glucosamine <=> UDP-N-acetyl-D-galactosamine (R00418, EC 5.1.3.7). Catalysed by UDP-N-acetylglucosamine/UDP-N-acetyl-alpha-D-glucosaminouronate 4-epimerase: LVJ94_39960, LVJ94_43995.
4) UDP-N-acetyl-D-galactosamine => UDP-N-acetyl-D-galactosaminuronic acid. UDP-N-acetyl-D-galactosamine + 2 NAD+ + H2O <=> UDP-N-acetyl-D-galactosaminuronic acid + 2 NADH + 2 H+ (R06894, EC 1.1.1.-). Catalysed by UDP-N-acetyl-D-glucosamine/UDP-N-acetyl-D-galactosamine dehydrogenase: LVJ94_18875.

[UDP-Glc biosynthesis, Glc => UDP-Glc (module M00549, complete in this genome)]
1) alpha-D-Glucose => alpha-D-Glucose 6-phosphate. ATP + alpha-D-Glucose <=> ADP + alpha-D-Glucose 6-phosphate (R01786, EC 2.7.1.2). Catalysed by glucokinase: glk (LVJ94_19030).
2) alpha-D-Glucose 6-phosphate => D-Glucose 1-phosphate. D-Glucose 1-phosphate <=> alpha-D-Glucose 6-phosphate (R00959, EC 5.4.2.2). Catalysed by phosphomannomutase / phosphoglucomutase: LVJ94_45855.
3) D-Glucose 1-phosphate => UDP-glucose. UTP + D-Glucose 1-phosphate <=> Diphosphate + UDP-glucose (R00289, EC 2.7.7.9). Catalysed by UTP--glucose-1-phosphate uridylyltransferase: LVJ94_00125.

[UDP-Xyl/L-Ara biosynthesis, UDP-Glc => UDP-Xyl => UDP-L-Ala (module M00997, complete in this genome)]
1) UDP-glucose => UDP-glucuronate. UDP-glucose + H2O + 2 NAD+ <=> UDP-glucuronate + 2 NADH + 2 H+ (R00286, EC 1.1.1.22). Catalysed by UDPglucose 6-dehydrogenase: LVJ94_14345.
2) UDP-glucuronate => UDP-D-xylose. UDP-glucuronate <=> UDP-D-xylose + CO2 (R01384, EC 4.1.1.35). Catalysed by UDP-glucuronate decarboxylase: LVJ94_14165.
3) UDP-D-xylose <=> UDP-L-arabinose. UDP-L-arabinose <=> UDP-D-xylose (R01473, EC 5.1.3.5). Catalysed by UDP-arabinose 4-epimerase: galE (LVJ94_14175).

[GDP-D-Rha biosynthesis, GDP-Man => GDP-D-Rha (module M01018, complete in this genome)]
1) GDP-mannose => GDP-4-dehydro-6-deoxy-D-mannose. GDP-mannose <=> GDP-4-dehydro-6-deoxy-D-mannose + H2O (R00888, EC 4.2.1.47). Catalysed by GDPmannose 4,6-dehydratase: gmd (LVJ94_14340).
2) GDP-4-dehydro-6-deoxy-D-mannose => GDP-6-deoxy-D-mannose. GDP-6-deoxy-D-mannose + NAD+ <=> GDP-4-dehydro-6-deoxy-D-mannose + NADH + H+ (R03397, EC 1.1.1.281). Catalysed by GDP-4-dehydro-6-deoxy-D-mannose reductase: LVJ94_14335. Alternatively: GDP-6-deoxy-D-mannose + NADP+ <=> GDP-4-dehydro-6-deoxy-D-mannose + NADPH + H+ (R03399, EC 1.1.1.281). Catalysed by GDP-4-dehydro-6-deoxy-D-mannose reductase: LVJ94_14335.

[UDP-Gal biosynthesis, Gal => UDP-Gal (module M00554, complete in this genome)]
1) alpha-D-Galactose => alpha-D-Galactose 1-phosphate. ATP + alpha-D-Galactose <=> ADP + alpha-D-Galactose 1-phosphate (R01092, EC 2.7.1.6). Catalysed by galactokinase: galK (LVJ94_23170).
2) alpha-D-Galactose 1-phosphate => UDP-alpha-D-galactose. UDP-glucose + alpha-D-Galactose 1-phosphate <=> D-Glucose 1-phosphate + UDP-alpha-D-galactose (R00955, EC 2.7.7.12). Catalysed by UDPglucose--hexose-1-phosphate uridylyltransferase: galT (LVJ94_23165).

[ADP-LDmanHep biosynthesis, sedoheptulose-7P => ADP-LDmanHep (module M00064, partly present)]
1) Sedoheptulose 7-phosphate <=> D-glycero-beta-D-manno-Heptose 7-phosphate (R05645, EC 5.3.1.28). Catalysed by D-sedoheptulose 7-phosphate isomerase: LVJ94_45730.
2) D-glycero-beta-D-manno-Heptose 7-phosphate => D-glycero-beta-D-manno-Heptose 1,7-bisphosphate. ATP + D-glycero-beta-D-manno-Heptose 7-phosphate <=> ADP + D-glycero-beta-D-manno-Heptose 1,7-bisphosphate (R05646, EC 2.7.1.167). Catalysed by D-glycero-beta-D-manno-heptose-7-phosphate kinase: rfaE1 (LVJ94_45690).
3) D-glycero-beta-D-manno-Heptose 1,7-bisphosphate => D-glycero-beta-D-manno-Heptose 1-phosphate. D-glycero-beta-D-manno-Heptose 1,7-bisphosphate + H2O <=> D-glycero-beta-D-manno-Heptose 1-phosphate + Orthophosphate (R05647, EC 3.1.3.82). Catalysed by D-glycero-D-manno-heptose 1,7-bisphosphate phosphatase: LVJ94_45695, LVJ94_45735.
4) D-glycero-beta-D-manno-Heptose 1-phosphate => ADP-D-glycero-beta-D-manno-heptose. ATP + D-glycero-beta-D-manno-Heptose 1-phosphate <=> Diphosphate + ADP-D-glycero-beta-D-manno-heptose (R05644, EC 2.7.7.70). Catalysed by D-glycero-beta-D-manno-heptose 1-phosphate adenylyltransferase: LVJ94_45700.
5) ADP-D-glycero-beta-D-manno-heptose => ADP-L-glycero-beta-D-manno-heptose. Reaction R05176. No gene is listed for this step.

[GDP-DDmanHep biosynthesis, sedoheptulose-7P => GDP-DDmanHep (module M01028, partly present)]
1) Sedoheptulose 7-phosphate <=> D-glycero-alpha-D-manno-Heptose 7-phosphate (R09769, EC 5.3.1.28). Catalysed by D-sedoheptulose 7-phosphate isomerase: LVJ94_45730.
2) D-glycero-alpha-D-manno-Heptose 7-phosphate => D-glycero-alpha-D-manno-Heptose 1,7-bisphosphate. D-glycero-alpha-D-manno-Heptose 7-phosphate + ATP <=> D-glycero-alpha-D-manno-Heptose 1,7-bisphosphate + ADP (R09770, EC 2.7.1.168). Catalysed by D-glycero-alpha-D-manno-heptose-7-phosphate kinase: LVJ94_45725.
3) D-glycero-alpha-D-manno-Heptose 1,7-bisphosphate => D-glycero-alpha-D-manno-Heptose 1-phosphate. D-glycero-alpha-D-manno-Heptose 1,7-bisphosphate + H2O <=> D-glycero-alpha-D-manno-Heptose 1-phosphate + Orthophosphate (R09771, EC 3.1.3.83). Catalysed by D-glycero-D-manno-heptose 1,7-bisphosphate phosphatase: LVJ94_45695, LVJ94_45735.
4) D-glycero-alpha-D-manno-Heptose 1-phosphate => GDP-D-glycero-alpha-D-manno-heptose. Reaction R09772. No gene is listed for this step.

[GDP-D-Rha4N biosynthesis, Fru-6P => GDP-D-Rha4N (module M01006, partly present)]
1) D-Fructose 6-phosphate <=> D-Mannose 6-phosphate. Reaction R00772. No gene is listed for this step.
2) D-Mannose 6-phosphate <=> D-Mannose 1-phosphate (R01818, EC 5.4.2.8). Catalysed by phosphomannomutase: LVJ94_08415; phosphomannomutase / phosphoglucomutase: LVJ94_45855.
3) D-Mannose 1-phosphate => GDP-mannose. GTP + D-Mannose 1-phosphate <=> Diphosphate + GDP-mannose (R00885, EC 2.7.7.13). Catalysed by mannose-1-phosphate guanylyltransferase: LVJ94_40250.
4) GDP-mannose => GDP-4-dehydro-6-deoxy-D-mannose. Reaction R00888 (gmd), as in step 1 of module M01018.
5) GDP-4-dehydro-6-deoxy-D-mannose => GDP-4-amino-4,6-dideoxy-alpha-D-mannose. Reaction R10460. No gene is listed for this step.

[CDP-Abe biosynthesis, Glc-1P => CDP-Abe (module M01030, partly present)]
1) D-Glucose 1-phosphate => CDP-glucose. CTP + D-Glucose 1-phosphate <=> Diphosphate + CDP-glucose (R00956, EC 2.7.7.33). Catalysed by glucose-1-phosphate cytidylyltransferase: rfbF (LVJ94_45640).
2) CDP-glucose => CDP-4-dehydro-6-deoxy-D-glucose. CDP-glucose <=> CDP-4-dehydro-6-deoxy-D-glucose + H2O (R02426, EC 4.2.1.45). Catalysed by CDP-glucose 4,6-dehydratase: rfbG (LVJ94_45660).
3) CDP-4-dehydro-6-deoxy-D-glucose => CDP-4-dehydro-3,6-dideoxy-D-glucose. Reaction R03391 or R03392. No gene is listed for this step.
4) CDP-4-dehydro-3,6-dideoxy-D-glucose => CDP-abequose. Reaction R08711. No gene is listed for this step.

[UDP-MurNAc biosynthesis, anhMurNAc => UDP-MurNAc (module M00996, partly present)]
1) 1,6-Anhydro-N-acetyl-beta-muramate => N-Acetylmuramic acid 6-phosphate. Reaction R12755. No gene is listed for this step.
2) N-Acetylmuramic acid 6-phosphate => N-Acetylmuramate. Reaction R11785. No gene is listed for this step.
3) N-Acetylmuramate => N-Acetylmuramic acid alpha-1-phosphate. N-Acetylmuramate + ATP <=> N-Acetylmuramic acid alpha-1-phosphate + ADP (R11024, EC 2.7.1.221). Catalysed by N-acetylmuramate 1-kinase: LVJ94_46265.
4) N-Acetylmuramic acid alpha-1-phosphate => UDP-N-acetylmuramate. N-Acetylmuramic acid alpha-1-phosphate + UTP <=> UDP-N-acetylmuramate + Diphosphate (R11025, EC 2.7.7.99). Catalysed by N-acetyl-alpha-D-muramate 1-phosphate uridylyltransferase: LVJ94_45720.

[Further reactions]
N-Acetyl-D-mannosamine 6-phosphate => N-Acetylneuraminate 9-phosphate. N-Acetylneuraminate 9-phosphate + Orthophosphate <=> N-Acetyl-D-mannosamine 6-phosphate + Phosphoenolpyruvate + H2O (R04435, EC 2.5.1.56). Catalysed by N-acetylneuraminate synthase: LVJ94_25455.
3-Deoxy-D-manno-octulosonate 8-phosphate => 3-Deoxy-D-manno-octulosonate. 3-Deoxy-D-manno-octulosonate 8-phosphate + H2O <=> 3-Deoxy-D-manno-octulosonate + Orthophosphate (R03350, EC 3.1.3.45). Catalysed by 3-deoxy-D-manno-octulosonate 8-phosphate phosphatase (KDO 8-P phosphatase): LVJ94_25495.
dTDP-4-oxo-6-deoxy-D-glucose <=> dTDP-4-dehydro-beta-L-rhamnose (R06514, EC 5.1.3.13). Catalysed by dTDP-4-dehydrorhamnose 3,5-epimerase: rfbC (LVJ94_45650).
dTDP-4-dehydro-beta-L-rhamnose => dTDP-L-rhamnose. dTDP-L-rhamnose + NADP+ <=> dTDP-4-dehydro-beta-L-rhamnose + NADPH + H+ (R02777, EC 1.1.1.133). Catalysed by dTDP-4-dehydrorhamnose reductase: LVJ94_45645.
N-Acetyl-D-mannosamine => N-Acetylneuraminate. N-Acetylneuraminate + Orthophosphate <=> N-Acetyl-D-mannosamine + Phosphoenolpyruvate + H2O (R01804, EC 2.5.1.56). Catalysed by N-acetylneuraminate synthase: LVJ94_25455.
UDP-glucose <=> UDP-alpha-D-galactose (R00291, EC 5.1.3.2). Catalysed by UDP-glucose 4-epimerase: LVJ94_16105, LVJ94_22685, galE (LVJ94_23175), LVJ94_23640, LVJ94_45715.
D-Glucose 1-phosphate => ADP-glucose. ATP + D-Glucose 1-phosphate <=> Diphosphate + ADP-glucose (R00948, EC 2.7.7.27). Catalysed by glucose-1-phosphate adenylyltransferase: glgC (LVJ94_04845).
alpha-D-Glucose 6-phosphate <=> D-Fructose 6-phosphate (R13199, EC 5.3.1.9). Catalysed by glucose-6-phosphate isomerase: pgi (LVJ94_44085).
N-Acetyl-D-glucosamine => N-Acetyl-alpha-D-glucosamine 1-phosphate. N-Acetyl-D-glucosamine + ATP <=> N-Acetyl-alpha-D-glucosamine 1-phosphate + ADP (R08968, EC 2.7.1.162, 2.7.1.-). Catalysed by N-acetylmuramate 1-kinase: LVJ94_46265.
D-Fructose => D-Fructose 6-phosphate. ATP + D-Fructose <=> ADP + D-Fructose 6-phosphate (R00760, EC 2.7.1.4). Catalysed by fructokinase: LVJ94_20825, LVJ94_24645.

[Modules complete in this genome]
UDP-Glc biosynthesis, Glc => UDP-Glc (M00549)
UDP-Gal biosynthesis, Gal => UDP-Gal (M00554)
UDP-GlcNAc biosynthesis, prokaryotes, Fru-6P => UDP-GlcNAc (M00909)
UDP-MurNAc biosynthesis, Fru-6P => UDP-MurNAc (M00995)
UDP-GalNAcA biosynthesis, UDP-GlcNAc => UDP-GalNAcA (M01036)
UDP-Xyl/L-Ara biosynthesis, UDP-Glc => UDP-Xyl => UDP-L-Ala (M00997)
GDP-D-Rha biosynthesis, GDP-Man => GDP-D-Rha (M01018)
